Carotenoid biosynthesis in Eggerthella lenta (strain ATCC 25559 / DSM 2243 / JCM 9979 / NCTC 11813 / VPI 0255)
Subsystem of Path2Models BMID000000140878, a genome-scale metabolic model of Eggerthella lenta (strain ATCC 25559 / DSM 2243 / JCM 9979 / NCTC 11813 / VPI 0255). It holds 7 reactions and 4 genes.
The model assigns no subsystems; reactions are grouped by the KEGG pathway of their KEGG reaction, so a group may be only a fragment of its pathway. Arrows are two-way because the pipeline did not curate directions.

1. 4,4'-diapophytoene:FAD oxidoreductase, EC 1.3.8.2
   15-cis-4,4'-diapophytoene + 3 FAD ⇌ all-trans-4,4'-diaponeurosporene + 3 FADH2  (intracellular)
   Genes: Elen_2268

2. 4,4'-diapophytoene:FAD oxidoreductase, EC 1.3.8.-, 1.3.8.2
   H(+) + all-trans-4,4'-diapolycopene + FADH2 ⇌ H(+) + all-trans-4,4'-diaponeurosporene + FAD  (intracellular)
   Genes: Elen_2268

3. Geranylgeranyl-diphosphate:geranylgeranyl-diphosphate geranylgeranyltransferase, EC 2.5.1.32, 2.5.1.99
   2 Geranylgeranyl diphosphate ⇌ diphosphate(3-) + (1R,2R,3R)-prephytoene diphosphate  (intracellular)
   Genes: Elen_2267

4. prephytoene diphosphate:geranylgeranyl-diphosphate geranylgeranyltransferase, EC 2.5.1.32
   diphosphate(3-) + 15-cis-phytoene ⇌ (1R,2R,3R)-prephytoene diphosphate  (intracellular)
   Genes: Elen_2267

5. prephytoene diphosphate:geranylgeranyl-diphosphate geranylgeranyltransferase, EC 2.5.1.32, 2.5.1.99
   diphosphate(3-) + all-trans-phytoene ⇌ (1R,2R,3R)-prephytoene diphosphate  (intracellular)
   Genes: Elen_2267 or MetaCyc_GHWY_2316_MONOMER

6. farnesyl-diphosphate:farnesyl-diphosphate farnesyltransferase, EC 2.5.1.-, 2.5.1.103, 2.5.1.21, 2.5.1.96
   2 Farnesyl diphosphate ⇌ diphosphate(3-) + presqualene diphosphate  (intracellular)
   Genes: MetaCyc_GHWY_2316_MONOMER

7. 15-cis-phytoene:acceptor oxidoreductase, EC 1.3.99.-, 1.3.99.28, 1.3.99.29, 1.3.99.30, 1.3.99.31
   15-cis-phytoene + an oxidized electron acceptor ⇌ all-trans-phytofluene + AH2  (intracellular)
   Genes: MetaCyc_GHWY_2317_MONOMER